AGORA 1.03 Lactobacillus paracasei subsp. paracasei 8700:2: Glycerophospholipid metabolism
Organism: Lactobacillus paracasei subsp. paracasei 8700:2
101 reactions and 18 genes.

- 14-methyl-hexa-decanoyl-ACP + CoA ⇌ acyl carrier protein + fa12coa,Anteiso-C17:0 CoA Anteisoheptadecanoyl-CoA in the cytosol. 14-methyl-hexa-decanoyl-ACP[acyl-carrier-protein] transferase, encoded by 537973.8.peg.2121.
- 2-methylbutanoyl-CoA(4-) + acyl carrier protein ⇌ 2-methylbutanoyl-ACP,2-methylbutyryl-ACP + CoA in the cytosol. 2-methylbutanoyl-CoA[acyl-carrier-protein] transferase, encoded by 537973.8.peg.2121.
- 12-methyl-tetra-decanoyl-ACP + CoA ⇌ acyl carrier protein + fa4coa,Anteiso-C15:0 CoA Anteisopentadecanoyl-CoA in the cytosol. 12-methyl-tetra-decanoyl-ACP[acyl-carrier-protein] transferase, encoded by 537973.8.peg.2121.
- acyl carrier protein + isobutyryl-CoA(4-) ⇌ 2-methylpropionyl-ACP,isobutyryl-ACP + CoA in the cytosol. 2-methylpropionyl-CoA[acyl-carrier-protein] transferase, encoded by 537973.8.peg.2121.
- 14-methyl-pentadecanoyl-ACP + CoA ⇌ acyl carrier protein + fa6coa,Iso-C16:0 CoA Isohexadecanoyl-CoA in the cytosol. 14-methyl-pentadecanoyl-ACP[acyl-carrier-protein] transferase, encoded by 537973.8.peg.2121.
- 15-methyl-hexa-decanoyl-ACP + CoA ⇌ acyl carrier protein + fa11coa, Iso-C17:0 CoA Isoheptadecanoyl-CoA in the cytosol. 15-methyl-hexa-decanoyl-ACP[acyl-carrier-protein] transferase, encoded by 537973.8.peg.2121.
- 13-methyl-tetra-decanoyl-ACP + CoA ⇌ acyl carrier protein + fa3coa,Iso-C15:0 CoA Isopentadecanoyl-CoA in the cytosol. 13-methyl-tetra-decanoyl-ACP[acyl-carrier-protein] transferase, encoded by 537973.8.peg.2121.
- 12-methyl-tridecanoyl-ACP + CoA ⇌ acyl carrier protein + fa1coa,Iso-C14:0 CoA Isotetradecanoyl-CoA in the cytosol. 12-methyl-tridecanoyl-ACP[acyl-carrier-protein] transferase, encoded by 537973.8.peg.2121.
- acyl carrier protein + Isovaleryl-CoA ⇌ 3-methylbutanoyl-ACP,isovaleryl-ACP + CoA in the cytosol. 3-methylbutanoyl-CoA[acyl-carrier-protein] transferase, encoded by 537973.8.peg.2121.
- CoA + Palmitoyl-ACP (n-C16:0ACP) ⇌ acyl carrier protein + Palmitoyl-CoA (n-C16:0CoA) in the cytosol. hexadecanoyl-ACP[acyl-carrier-protein] transferase, encoded by 537973.8.peg.2121.
- CoA + Octadecanoyl-ACP (n-C18:0ACP) ⇌ acyl carrier protein + Stearoyl-CoA (n-C18:0CoA) in the cytosol. stearyl-ACP[acyl-carrier-protein] transferase, encoded by 537973.8.peg.2121.
- CoA + Myristoyl-ACP (n-C14:0ACP) ⇌ acyl carrier protein + Tetradecanoyl-CoA (n-C14:0CoA) in the cytosol. tetradecanoyl-ACP[acyl-carrier-protein] transferase, encoded by 537973.8.peg.2121.
- 1-tetradecanoyl-sn-glycerol 3-phosphate + Tetradecanoyl-CoA (n-C14:0CoA) → CoA + 1,2-ditetradecanoyl-sn-glycerol 3-phosphate in the cytosol. myristoyl-1-acylglycerol-3-phosphate O-acyltransferase, encoded by 537973.8.peg.508.
- CTP + H+ + 1,2-ditetradecanoyl-sn-glycerol 3-phosphate → CDP-1,2-ditetradecanoylglycerol + Diphosphate in the cytosol. CDP-diacylglycerol synthetase (n-C14:0) (EC 2.7.7.41), encoded by 537973.8.peg.967.
- CDP-1,2-ditetradecanoylglycerol + Glycerol 3-phosphate → CMP + H+ + Phosphatidylglycerophosphate (ditetradecanoyl, n-C14:0) in the cytosol. Phosphatidylglycerol synthase (n-C14:0), encoded by 537973.8.peg.614.
- 1-octadecanoyl-sn-glycerol 3-phosphate + Stearoyl-CoA (n-C18:0CoA) → CoA + 1,2-dioctadecanoyl-sn-glycerol 3-phosphate in the cytosol. stearoyl-1-acylglycerol-3-phosphate O-acyltransferase, encoded by 537973.8.peg.508.
- CTP + H+ + 1,2-dioctadecanoyl-sn-glycerol 3-phosphate → CDP-1,2-dioctadecanoylglycerol + Diphosphate in the cytosol. CDP-diacylglycerol synthetase (n-C18:0) (EC 2.7.7.41), encoded by 537973.8.peg.967.
- CDP-1,2-dioctadecanoylglycerol + Glycerol 3-phosphate → CMP + H+ + Phosphatidylglycerophosphate (dioctadecanoyl, n-C18:0) in the cytosol. Phosphatidylglycerol synthase (n-C18:0) (EC 2.7.8.5), encoded by 537973.8.peg.614.
- 1-hexadecanoyl-sn-glycerol 3-phosphate + Palmitoyl-CoA (n-C16:0CoA) → CoA + 1,2-dihexadecanoyl-sn-glycerol 3-phosphate in the cytosol. palmitoyl-1-acylglycerol-3-phosphate O-acyltransferase, encoded by 537973.8.peg.508.
- CTP + H+ + 1,2-dihexadecanoyl-sn-glycerol 3-phosphate → CDP-1,2-dihexadecanoylglycerol + Diphosphate in the cytosol. CDP-diacylglycerol synthetase (n-C16:0) (EC 2.7.7.41), encoded by 537973.8.peg.967.
- CDP-1,2-dihexadecanoylglycerol + Glycerol 3-phosphate → CMP + H+ + Phosphatidylglycerophosphate (dihexadecanoyl, n-C16:0) in the cytosol. Phosphatidylglycerol synthase (n-C16:0) (EC 2.7.8.5), encoded by 537973.8.peg.614.
- 1-isotetradecanoyl-sn-glycerol 3-phosphate (12-methyl-tridecanoyl, iso-C14) + fa1coa,Iso-C14:0 CoA Isotetradecanoyl-CoA → CoA + H+ + 1,2-diisotetradecanoyl-sn-glycerol 3-phosphate (12-methyl-tridecanoyl, iso-C14) in the cytosol. isotetradecanoyl-1-acylglycerol-3-phosphate O-acyltransferase, encoded by 537973.8.peg.508.
- CTP + H+ + 1,2-diisotetradecanoyl-sn-glycerol 3-phosphate (12-methyl-tridecanoyl, iso-C14) → CDP-1,2-diisotetradecanoylglycerol (12-methyl-tridecanoyl, iso-C14) + Diphosphate in the cytosol. isotetradecanoyl-phosphatidate cytidylyltransferase, encoded by 537973.8.peg.967.
- CDP-1,2-diisotetradecanoylglycerol (12-methyl-tridecanoyl, iso-C14) + Glycerol 3-phosphate → CMP + H+ + Phosphatidylglycerophosphate (12-methyltridecanoyl, iso-C14) in the cytosol. isotetradecanoyl-CDPdiacylglycerolsn-glycerol-3-phosphate 3-phosphatidyltransferase, encoded by 537973.8.peg.614.
- Glycerol 3-phosphate + H+ + fa1coa,Iso-C14:0 CoA Isotetradecanoyl-CoA → 1-isotetradecanoyl-sn-glycerol 3-phosphate (12-methyl-tridecanoyl, iso-C14) + CoA in the cytosol. isotetradecanoyl-glycerol-3-phosphate O-acyltransferase, encoded by 537973.8.peg.100 and 537973.8.peg.533.
- 1-isopentadecanoyl-sn-glycerol 3-phosphate (13-methyl-tetradecanoyl, iso-C15) + fa3coa,Iso-C15:0 CoA Isopentadecanoyl-CoA → CoA + H+ + 1,2-diisopentadecanoyl-sn-glycerol 3-phosphate (13-methyl-tetradecanoyl, iso-C15) in the cytosol. isopentadecanoyl-1-acylglycerol-3-phosphate O-acyltransferase, encoded by 537973.8.peg.508.
- CTP + H+ + 1,2-diisopentadecanoyl-sn-glycerol 3-phosphate (13-methyl-tetradecanoyl, iso-C15) → CDP-1,2-diisopentadecanoylglycerol (13-methyl-tetradecanoyl, iso-C15) + Diphosphate in the cytosol. isopentadecanoyl-phosphatidate cytidylyltransferase, encoded by 537973.8.peg.967.
- CDP-1,2-diisopentadecanoylglycerol (13-methyl-tetradecanoyl, iso-C15) + Glycerol 3-phosphate → CMP + H+ + Phosphatidylglycerophosphate (13-methyltetradecanoyl, iso-C15) in the cytosol. isopentadecanoyl-CDPdiacylglycerolsn-glycerol-3-phosphate 3-phosphatidyltransferase, encoded by 537973.8.peg.614.
- Glycerol 3-phosphate + H+ + fa3coa,Iso-C15:0 CoA Isopentadecanoyl-CoA → 1-isopentadecanoyl-sn-glycerol 3-phosphate (13-methyl-tetradecanoyl, iso-C15) + CoA in the cytosol. isopentadecanoyl-glycerol-3-phosphate O-acyltransferase, encoded by 537973.8.peg.100 and 537973.8.peg.533.
- 1-isoheptadecanoyl-sn-glycerol 3-phosphate (15-methyl-hexadecanoyl, iso-C17) + fa11coa, Iso-C17:0 CoA Isoheptadecanoyl-CoA → CoA + 1,2-diisoheptadecanoyl-sn-glycerol 3-phosphate (15-methyl-hexadecanoyl, iso-C17) in the cytosol. isoheptadecanoyl-1-acylglycerol-3-phosphate O-acyltransferase, encoded by 537973.8.peg.508.
- CTP + H+ + 1,2-diisoheptadecanoyl-sn-glycerol 3-phosphate (15-methyl-hexadecanoyl, iso-C17) → CDP-1,2-diisoheptadecanoylglycerol (15-methyl-hexadecanoyl, iso-C17) + Diphosphate in the cytosol. isoheptadecanoyl-phosphatidate cytidylyltransferase, encoded by 537973.8.peg.967.
- CDP-1,2-diisoheptadecanoylglycerol (15-methyl-hexadecanoyl, iso-C17) + Glycerol 3-phosphate → CMP + H+ + Phosphatidylglycerophosphate (15-methyl-hexadecanoyl, iso-C17) in the cytosol. isoheptadecanoyl-CDPdiacylglycerolsn-glycerol-3-phosphate 3-phosphatidyltransferase, encoded by 537973.8.peg.614.
- Glycerol 3-phosphate + fa11coa, Iso-C17:0 CoA Isoheptadecanoyl-CoA → 1-isoheptadecanoyl-sn-glycerol 3-phosphate (15-methyl-hexadecanoyl, iso-C17) + CoA in the cytosol. isoheptadecanoyl-glycerol-3-phosphate O-acyltransferase, encoded by 537973.8.peg.100 and 537973.8.peg.533.
- 1-isohexadecanoyl-sn-glycerol 3-phosphate (14-methyl-pentadecanoyl, iso-C16) + fa6coa,Iso-C16:0 CoA Isohexadecanoyl-CoA → CoA + H+ + 1,2-diisohexadecanoyl-sn-glycerol 3-phosphate (14-methyl-pentadecanoyl, iso-C16) in the cytosol. isohexadecanoyl-1-acylglycerol-3-phosphate O-acyltransferase, encoded by 537973.8.peg.508.
- CTP + H+ + 1,2-diisohexadecanoyl-sn-glycerol 3-phosphate (14-methyl-pentadecanoyl, iso-C16) → CDP-1,2-diisohexadecanoylglycerol (14-methyl-pentadecanoyl, iso-C16) + Diphosphate in the cytosol. isohexadecanoyl-phosphatidate cytidylyltransferase, encoded by 537973.8.peg.967.
- CDP-1,2-diisohexadecanoylglycerol (14-methyl-pentadecanoyl, iso-C16) + Glycerol 3-phosphate → CMP + H+ + Phosphatidylglycerophosphate (14-methylpentadecanoyl, iso-C16) in the cytosol. isohexadecanoyl-CDPdiacylglycerolsn-glycerol-3-phosphate 3-phosphatidyltransferase, encoded by 537973.8.peg.614.
- Glycerol 3-phosphate + H+ + fa6coa,Iso-C16:0 CoA Isohexadecanoyl-CoA → 1-isohexadecanoyl-sn-glycerol 3-phosphate (14-methyl-pentadecanoyl, iso-C16) + CoA in the cytosol. isohexadecanoyl-glycerol-3-phosphate O-acyltransferase, encoded by 537973.8.peg.100 and 537973.8.peg.533.
- 1-anteisopentadecanoyl-sn-glycerol 3-phosphate (12-methyl-tetradecanoyl, anteiso-C15) + fa4coa,Anteiso-C15:0 CoA Anteisopentadecanoyl-CoA → CoA + H+ + 1,2-dianteisopentadecanoyl-sn-glycerol 3-phosphate (12-methyl-tetradecanoyl, anteiso-C15) in the cytosol. anteisopentadecanoyl-1-acylglycerol-3-phosphate O-acyltransferase, encoded by 537973.8.peg.508.
- CTP + H+ + 1,2-dianteisopentadecanoyl-sn-glycerol 3-phosphate (12-methyl-tetradecanoyl, anteiso-C15) → CDP-1,2-dianteisopentadecanoylglycerol (12-methyl-tetradecanoyl, anteiso-C15) + Diphosphate in the cytosol. anteisopentadecanoyl-phosphatidate cytidylyltransferase, encoded by 537973.8.peg.967.
- CDP-1,2-dianteisopentadecanoylglycerol (12-methyl-tetradecanoyl, anteiso-C15) + Glycerol 3-phosphate → CMP + H+ + Phosphatidylglycerophosphate (12-methyl-tetradecanoyl, anteiso-C15) in the cytosol. anteisopentadecanoyl-CDPdiacylglycerolsn-glycerol-3-phosphate 3-phosphatidyltransferase, encoded by 537973.8.peg.614.
- fa4coa,Anteiso-C15:0 CoA Anteisopentadecanoyl-CoA + Glycerol 3-phosphate + H+ → 1-anteisopentadecanoyl-sn-glycerol 3-phosphate (12-methyl-tetradecanoyl, anteiso-C15) + CoA in the cytosol. anteisopentadecanoyl-glycerol-3-phosphate O-acyltransferase, encoded by 537973.8.peg.100 and 537973.8.peg.533.
- 1-anteisoheptadecanoyl-sn-glycerol 3-phosphate (14-methyl-hexadecanoyl, anteiso-C17) + fa12coa,Anteiso-C17:0 CoA Anteisoheptadecanoyl-CoA → CoA + 1,2-dianteisoheptadecanoyl-sn-glycerol 3-phosphate (14-methyl-hexadecanoyl, anteiso-C17) in the cytosol. anteisoheptadecanoyl-1-acylglycerol-3-phosphate O-acyltransferase, encoded by 537973.8.peg.508.
- CTP + H+ + 1,2-dianteisoheptadecanoyl-sn-glycerol 3-phosphate (14-methyl-hexadecanoyl, anteiso-C17) → CDP-1,2-dianteisoheptadecanoylglycerol (14-methyl-hexadecanoyl, anteiso-C17) + Diphosphate in the cytosol. anteisoheptadecanoyl-phosphatidate cytidylyltransferase, encoded by 537973.8.peg.967.
- CDP-1,2-dianteisoheptadecanoylglycerol (14-methyl-hexadecanoyl, anteiso-C17) + Glycerol 3-phosphate → CMP + H+ + Phosphatidylglycerophosphate (14-methyl-hexadecanoyl, anteiso-C17) in the cytosol. anteisoheptadecanoyl-CDPdiacylglycerolsn-glycerol-3-phosphate 3-phosphatidyltransferase, encoded by 537973.8.peg.614.
- fa12coa,Anteiso-C17:0 CoA Anteisoheptadecanoyl-CoA + Glycerol 3-phosphate → 1-anteisoheptadecanoyl-sn-glycerol 3-phosphate (14-methyl-hexadecanoyl, anteiso-C17) + CoA in the cytosol. anteisoheptadecanoyl-glycerol-3-phosphate O-acyltransferase, encoded by 537973.8.peg.100 and 537973.8.peg.533.
- Acetyl-CoA + H2O + 2,3,4,5-Tetrahydrodipicolinate ⇌ N Acetyl L 2 amino 6 oxopimelate + CoA in the cytosol. apolipoprotein N acyl transferase, encoded by 537973.8.peg.1234.
- 2 Phosphatidylglycerol (ditetradecanoyl, n-C14:0) ⇌ cardiolipin (tetratetradecanoyl, n-C14:0) + Glycerol in the cytosol. myristoyl-cardiolipin synthase, encoded by 537973.8.peg.241 or 537973.8.peg.41.
- 2 Phosphatidylglycerol (dihexadecanoyl, n-C16:0) ⇌ cardiolipin (tetrahexadecanoyl, n-C16:0) + Glycerol in the cytosol. palmitoyl-cardiolipin synthase, encoded by 537973.8.peg.241 or 537973.8.peg.41.
- 2 Phosphatidylglycerol (dioctadecanoyl, n-C18:0) ⇌ cardiolipin (tetraoctadecanoyl, n-C18:0) + Glycerol in the cytosol. stearoyl-cardiolipin synthase, encoded by 537973.8.peg.241 or 537973.8.peg.41.
- 2 Phosphatidylglycerol (12-methyl-tetradecanoyl, anteiso-C15) ⇌ cardiolipin (12-methyl-tetradecanoyl, anteiso-C15) + Glycerol in the cytosol. anteisopentadecanoyl-cardiolipin synthase, encoded by 537973.8.peg.241 or 537973.8.peg.41.
- 2 Phosphatidylglycerol (14-methyl-hexadecanoyl, anteiso-C17) ⇌ cardiolipin (14-methyl-hexadecanoyl, anteiso-C17) + Glycerol in the cytosol. anteisoheptadecanoyl-cardiolipin synthase, encoded by 537973.8.peg.241 or 537973.8.peg.41.
- 2 Phosphatidylglycerol (12-methyltridecanoyl, iso-C14) ⇌ cardiolipin (12-methyl-tridecanoyl, iso-C14) + Glycerol in the cytosol. isotetradecanoyl-cardiolipin synthase, encoded by 537973.8.peg.241 or 537973.8.peg.41.
- 2 Phosphatidylglycerol (13-methyltetradecanoyl, iso-C15) ⇌ cardiolipin (13-methyl-tetradecanoyl, iso-C15) + Glycerol in the cytosol. isopentadecanoyl-cardiolipin synthase, encoded by 537973.8.peg.241 or 537973.8.peg.41.
- 2 Phosphatidylglycerol (14-methylpentadecanoyl, iso-C16) ⇌ cardiolipin (14-methyl-pentadecanoyl, iso-C16) + Glycerol in the cytosol. isohexadecanoyl-cardiolipin synthase, encoded by 537973.8.peg.241 or 537973.8.peg.41.
- 2 Phosphatidylglycerol (15-methyl-hexadecanoyl, iso-C17) ⇌ cardiolipin (15-methyl-hexadecanoyl, iso-C17) + Glycerol in the cytosol. isoheptadecanoyl-cardiolipin synthase, encoded by 537973.8.peg.241 or 537973.8.peg.41.
- Glycerol + NAD+ → glycerone + H+ + NADH in the cytosol. Glycerol dehydrogenase (EC 1.1.1.6), encoded by 537973.8.peg.1134.
- ATP + Glycerol → ADP + Glycerol 3-phosphate + H+ in the cytosol. Glycerol Kinase (EC 2.7.1.30), encoded by 537973.8.peg.1462 or 537973.8.peg.2598.
- Dodecanoyl-ACP (n-C12:0ACP) + Glycerol 3-phosphate → 1-acyl-sn-glycerol 3-phosphate(2-) + acyl carrier protein in the cytosol. glycerol-3-phosphate acyltransferase (C12:0) (EC 2.3.1.15), encoded by 537973.8.peg.100 and 537973.8.peg.533.
- 1-acyl-sn-glycerol 3-phosphate(2-) + Dodecanoyl-ACP (n-C12:0ACP) → acyl carrier protein + 1,2-didodecanoyl-sn-glycerol 3-phosphate in the cytosol. 1-tetradecanoyl-sn-glycerol 3-phosphate O-acyltransferase (n-C12:0) (EC 2.3.1.51), encoded by 537973.8.peg.508.
- CTP + H+ + 1,2-didodecanoyl-sn-glycerol 3-phosphate → CDP-1,2-didodecanoylglycerol + Diphosphate in the cytosol. CDP-diacylglycerol synthetase (n-C12:0) (EC 2.7.7.41), encoded by 537973.8.peg.967.
- CDP-1,2-didodecanoylglycerol + Glycerol 3-phosphate → CMP + H+ + Phosphatidylglycerophosphate (didodecanoyl, n-C12:0) in the cytosol. Phosphatidylglycerol synthase (n-C12:0) (EC 2.7.8.5), encoded by 537973.8.peg.614.
- Glycerol 3-phosphate + Myristoyl-ACP (n-C14:0ACP) → 1-tetradecanoyl-sn-glycerol 3-phosphate + acyl carrier protein in the cytosol. glycerol-3-phosphate acyltransferase (C14:0) (EC 2.3.1.15), encoded by 537973.8.peg.100 and 537973.8.peg.533.
- 1-tetradecanoyl-sn-glycerol 3-phosphate + Myristoyl-ACP (n-C14:0ACP) → acyl carrier protein + 1,2-ditetradecanoyl-sn-glycerol 3-phosphate in the cytosol. 1-tetradecanoyl-sn-glycerol 3-phosphate O-acyltransferase (n-C14:0) (EC 2.3.1.51), encoded by 537973.8.peg.508.
- Glycerol 3-phosphate + cis-tetradec-7-enoyl-[acyl-carrier protein] (n-C14:1) → 1-tetradec-7-enoyl-sn-glycerol 3-phosphate + acyl carrier protein in the cytosol. glycerol-3-phosphate acyltransferase (C14:1) (EC 2.3.1.15), encoded by 537973.8.peg.100 and 537973.8.peg.533.
- 1-tetradec-7-enoyl-sn-glycerol 3-phosphate + cis-tetradec-7-enoyl-[acyl-carrier protein] (n-C14:1) → acyl carrier protein + 1,2-ditetradec-7-enoyl-sn-glycerol 3-phosphate in the cytosol. 1-tetradec-7-enoyl-sn-glycerol 3-phosphate O-acyltransferase (n-C14:1) (EC 2.3.1.51), encoded by 537973.8.peg.508.
- CTP + H+ + 1,2-ditetradec-7-enoyl-sn-glycerol 3-phosphate → CDP-1,2-ditetradec-7-enoylglycerol + Diphosphate in the cytosol. CDP-diacylglycerol synthetase (n-C14:1) (EC 2.7.7.41), encoded by 537973.8.peg.967.
- CDP-1,2-ditetradec-7-enoylglycerol + Glycerol 3-phosphate → CMP + H+ + Phosphatidylglycerophosphate (ditetradec-7-enoyl, n-C14:1) in the cytosol. Phosphatidylglycerol synthase (n-C14:1), encoded by 537973.8.peg.614.
- Glycerol 3-phosphate + Palmitoyl-ACP (n-C16:0ACP) → 1-hexadecanoyl-sn-glycerol 3-phosphate + acyl carrier protein in the cytosol. glycerol-3-phosphate acyltransferase (C16:0) (EC 2.3.1.15), encoded by 537973.8.peg.100 and 537973.8.peg.533.
- 1-hexadecanoyl-sn-glycerol 3-phosphate + Palmitoyl-ACP (n-C16:0ACP) → acyl carrier protein + 1,2-dihexadecanoyl-sn-glycerol 3-phosphate in the cytosol. 1-hexadecanoyl-sn-glycerol 3-phosphate O-acyltransferase (n-C16:0) (EC 2.3.1.51), encoded by 537973.8.peg.508.
- Glycerol 3-phosphate + cis-hexadec-9-enoyl-[acyl-carrier protein] (n-C16:1) → 1-hexadec-9-enoyl-sn-glycerol 3-phosphate + acyl carrier protein in the cytosol. glycerol-3-phosphate acyltransferase (C16:1) (EC 2.3.1.15), encoded by 537973.8.peg.100 and 537973.8.peg.533.
- 1-hexadec-9-enoyl-sn-glycerol 3-phosphate + cis-hexadec-9-enoyl-[acyl-carrier protein] (n-C16:1) → acyl carrier protein + 1,2-dihexadec-9-enoyl-sn-glycerol 3-phosphate in the cytosol. 1-hexadec-7-enoyl-sn-glycerol 3-phosphate O-acyltransferase (n-C16:1) (EC 2.3.1.51), encoded by 537973.8.peg.508.
- CTP + H+ + 1,2-dihexadec-9-enoyl-sn-glycerol 3-phosphate → CDP-1,2-dihexadec-9-enoylglycerol + Diphosphate in the cytosol. CDP-diacylglycerol synthetase (n-C16:1) (EC 2.7.7.41), encoded by 537973.8.peg.967.
- CDP-1,2-dihexadec-9-enoylglycerol + Glycerol 3-phosphate → CMP + H+ + Phosphatidylglycerophosphate (dihexadec-9-enoyl, n-C16:1) in the cytosol. Phosphatidylglycerol synthase (n-C16:1) (EC 2.7.8.5), encoded by 537973.8.peg.614.
- Glycerol 3-phosphate + Octadecanoyl-ACP (n-C18:0ACP) → 1-octadecanoyl-sn-glycerol 3-phosphate + acyl carrier protein in the cytosol. glycerol-3-phosphate acyltransferase (C18:0) (EC 2.3.1.15), encoded by 537973.8.peg.100 and 537973.8.peg.533.
- 1-octadecanoyl-sn-glycerol 3-phosphate + Octadecanoyl-ACP (n-C18:0ACP) → acyl carrier protein + 1,2-dioctadecanoyl-sn-glycerol 3-phosphate in the cytosol. 1-octadecanoyl-sn-glycerol 3-phosphate O-acyltransferase (n-C18:0) (EC 2.3.1.51), encoded by 537973.8.peg.508.
- Glycerol 3-phosphate + cis-octadec-11-enoyl-[acyl-carrier protein] (n-C18:1) → 1-octadec-11-enoyl-sn-glycerol 3-phosphate + acyl carrier protein in the cytosol. glycerol-3-phosphate acyltransferase (C18:1) (EC 2.3.1.15), encoded by 537973.8.peg.100 and 537973.8.peg.533.
- 1-octadec-11-enoyl-sn-glycerol 3-phosphate + cis-octadec-11-enoyl-[acyl-carrier protein] (n-C18:1) → acyl carrier protein + 1,2-dioctadec-11-enoyl-sn-glycerol 3-phosphate in the cytosol. 1-octadec-7-enoyl-sn-glycerol 3-phosphate O-acyltransferase (n-C18:1) (EC 2.3.1.51), encoded by 537973.8.peg.508.
- CTP + H+ + 1,2-dioctadec-11-enoyl-sn-glycerol 3-phosphate → CDP-1,2-dioctadec-11-enoylglycerol + Diphosphate in the cytosol. CDP-diacylglycerol synthetase (n-C18:1) (EC 2.7.7.41), encoded by 537973.8.peg.967.
- CDP-1,2-dioctadec-11-enoylglycerol + Glycerol 3-phosphate → CMP + H+ + Phosphatidylglycerophosphate (dioctadec-11-enoyl, n-C18:1) in the cytosol. Phosphatidylglycerol synthase (n-C18:1) (EC 2.7.8.5), encoded by 537973.8.peg.614.
- Glycerol 3-phosphate + NAD+ ⇌ Dihydroxyacetone phosphate + H+ + NADH in the cytosol. Glycerol-3-Phosphate Dehydrogenase (NAD) (EC 1.1.1.8, 1.1.1.94), encoded by 537973.8.peg.640.
- Glycerol 3-phosphate + NADP+ ⇌ Dihydroxyacetone phosphate + H+ + NADPH in the cytosol. glycerol-3-phosphate dehydrogenase (NADP) (EC 1.1.1.94), encoded by 537973.8.peg.640.
- FAD + Glycerol 3-phosphate ⇌ Dihydroxyacetone phosphate + FADH2 in the cytosol. glycerol 3 phosphate dehydrogenase FAD, encoded by 537973.8.peg.2597.
- Glycerol 3-phosphate + Ubiquinone-8 → Dihydroxyacetone phosphate + Ubiquinol-8 in the cytosol. glycerol-3-phosphate dehydrogenase (ubiquinone-8), encoded by 537973.8.peg.2597.
- Glycerol 3-phosphate + Menaquinone 8 → Dihydroxyacetone phosphate + Menaquinol 8 in the cytosol. glycerol-3-phosphate dehydrogenase (menaquinone-8), encoded by 537973.8.peg.2597.
- 2-Demethylmenaquinone 8 + Glycerol 3-phosphate → 2-Demethylmenaquinol 8 + Dihydroxyacetone phosphate in the cytosol. glycerol-3-phosphate dehydrogenase (demethylmenaquinone-8) (EC 1.1.99.5), encoded by 537973.8.peg.2597.
- 1,2-Diacyl-sn-glycerol (didodecanoyl, n-C12:0) + ATP → ADP + H+ + 1,2-didodecanoyl-sn-glycerol 3-phosphate in the cytosol. diacylglycerol kinase (n-C12:0), encoded by 537973.8.peg.1027.
- 1,2-Diacyl-sn-glycerol (ditetradecanoyl, n-C14:0) + ATP → ADP + H+ + 1,2-ditetradecanoyl-sn-glycerol 3-phosphate in the cytosol. diacylglycerol kinase (n-C14:0), encoded by 537973.8.peg.1027.
- 1,2-Diacyl-sn-glycerol (ditetradec-7-enoyl, n-C14:1) + ATP → ADP + H+ + 1,2-ditetradec-7-enoyl-sn-glycerol 3-phosphate in the cytosol. diacylglycerol kinase (n-C14:1), encoded by 537973.8.peg.1027.
- 1,2-Diacyl-sn-glycerol (dihexadecanoyl, n-C16:0) + ATP → ADP + H+ + 1,2-dihexadecanoyl-sn-glycerol 3-phosphate in the cytosol. diacylglycerol kinase (n-C16:0) (EC 2.7.1.107), encoded by 537973.8.peg.1027.
- 1,2-Diacyl-sn-glycerol (dihexadec-9-enoyl, n-C16:1) + ATP → ADP + H+ + 1,2-dihexadec-9-enoyl-sn-glycerol 3-phosphate in the cytosol. diacylglycerol kinase (n-C16:1), encoded by 537973.8.peg.1027.
- 1,2-Diacyl-sn-glycerol (dioctadecanoyl, n-C18:0) + ATP → ADP + H+ + 1,2-dioctadecanoyl-sn-glycerol 3-phosphate in the cytosol. diacylglycerol kinase (n-C18:0), encoded by 537973.8.peg.1027.
- 1,2-Diacyl-sn-glycerol (dioctadec-11-enoyl, n-C18:1) + ATP → ADP + H+ + 1,2-dioctadec-11-enoyl-sn-glycerol 3-phosphate in the cytosol. diacylglycerol kinase (n-C18:1), encoded by 537973.8.peg.1027.
- sn-Glycero-3-phosphocholine + H2O → Choline + Glycerol 3-phosphate + H+ in the cytosol. Glycerophosphodiester Phosphodiesterase (Glycerophosphocholine) (EC 3.1.4.2, 3.1.4.46), encoded by 537973.8.peg.1602 or 537973.8.peg.2742 or 537973.8.peg.764.
- sn-Glycero-3-phosphoethanolamine + H2O → Ethanolamine + Glycerol 3-phosphate + H+ in the cytosol. Glycerophosphodiester phosphodiesterase (Glycerophosphoethanolamine) (EC 3.1.4.2, 3.1.4.46), encoded by 537973.8.peg.1602 or 537973.8.peg.2742 or 537973.8.peg.764.
- Glycerophosphoglycerol + H2O → Glycerol 3-phosphate + Glycerol + H+ in the cytosol. Glycerophosphodiester phosphodiesterase (Glycerophosphoglycerol) (EC 3.1.4.46), encoded by 537973.8.peg.1602 or 537973.8.peg.2742 or 537973.8.peg.764.
- 1,2-Dianteisoheptadecanoyl-sn-glycerol + ATP → ADP + H+ + 1,2-dianteisoheptadecanoyl-sn-glycerol 3-phosphate (14-methyl-hexadecanoyl, anteiso-C17) in the cytosol. anteisoheptadecanoyl-Diacylglycerol kinase, encoded by 537973.8.peg.1027.
- 1,2-Dianteisopentadecanoyl-sn-glycerol + ATP → ADP + H+ + 1,2-dianteisopentadecanoyl-sn-glycerol 3-phosphate (12-methyl-tetradecanoyl, anteiso-C15) in the cytosol. anteisopentadecanoyl-Diacylglycerol kinase, encoded by 537973.8.peg.1027.
- 1,2-Diisoheptadecanoyl-sn-glycerol + ATP → ADP + H+ + 1,2-diisoheptadecanoyl-sn-glycerol 3-phosphate (15-methyl-hexadecanoyl, iso-C17) in the cytosol. isoheptadecanoyl-Diacylglycerol kinase, encoded by 537973.8.peg.1027.
- 1,2-Diisohexadecanoyl-sn-glycerol + ATP → ADP + H+ + 1,2-diisohexadecanoyl-sn-glycerol 3-phosphate (14-methyl-pentadecanoyl, iso-C16) in the cytosol. isohexadecanoyl-Diacylglycerol kinase, encoded by 537973.8.peg.1027.
- 1,2-Diisopentadecanoyl-sn-glycerol + ATP → ADP + H+ + 1,2-diisopentadecanoyl-sn-glycerol 3-phosphate (13-methyl-tetradecanoyl, iso-C15) in the cytosol. isopentadecanoyl-Diacylglycerol kinase, encoded by 537973.8.peg.1027.
- 1,2-Diisotetradecanoyl-sn-glycerol + ATP → ADP + H+ + 1,2-diisotetradecanoyl-sn-glycerol 3-phosphate (12-methyl-tridecanoyl, iso-C14) in the cytosol. isotetradecanoyl-Diacylglycerol kinase, encoded by 537973.8.peg.1027.